One subsystem of KBase model GCF_000277795.1, a genome-scale metabolic model of Mycoplasma wenyonii str. Massachusetts: 4 reactions.
The model file names no subsystems; reactions are grouped by the subsystem or pathway that their identifiers have in BiGG, VMH, KEGG or MetaCyc, so a group may be only a fragment of its pathway.

- CO2 + NH3 + L-Glutamate → H2O + 2 H+ + N-Carbamyl-L-glutamate in the cytosol. N-carbamyl-L-glutamate amidohydrolase (EC 3.5.1.87), no gene assigned.
- H+ + N-Carbamyl-L-glutamate → H2O + Hydantoin-propionate in the cytosol. rxn03329, no gene assigned.
- H+ + 4-Imidazolone-5-propanoate → H2O + Urocanate in the cytosol. 4,5-Dihydro-4-oxo-5-imidazolepropanoate hydro-lyase (EC 4.2.1.49), no gene assigned.
- NH3 + Urocanate → L-Histidine in the cytosol. L-histidine ammonia-lyase (urocanate-forming) (EC 4.3.1.3), no gene assigned.

Subsystem: Histidine metabolism